One subsystem of KBase model GCF_000829195.1, a genome-scale metabolic model of Bacillus sp. OxB-1: 11 reactions and 10 genes.
The model file names no subsystems; reactions are grouped by the subsystem or pathway that their identifiers have in BiGG, VMH, KEGG or MetaCyc, so a group may be only a fragment of its pathway.

1. beta-D-Glucose:NAD+ 1-oxoreductase, EC 1.1.1.118, 1.1.1.47
   NAD + beta-D-Glucose <-> NADH + H+ + Gluconolactone  (cytosol)
   Genes: OXB_RS09535
   KEGG R01520

2. beta-D-Glucose:NADP+ 1-oxoreductase, EC 1.1.1.119, 1.1.1.47
   NADP + beta-D-Glucose <-> NADPH + H+ + Gluconolactone  (cytosol)
   Genes: OXB_RS09535
   KEGG R01521

3. 2-Deoxy-D-ribose 1-phosphate 1,5-phosphomutase, EC 5.4.2.7
   deoxyribose-1-phosphate <-> deoxyribose-5-phosphate  (cytosol)
   Genes: OXB_RS11560
   KEGG R02749

4. 2-deoxy-D-ribose-5-phosphate acetaldehyde-lyase (D-glyceraldehyde-3-phosphate-forming), EC 4.1.2.4
   deoxyribose-5-phosphate <-> Acetaldehyde + Glyceraldehyde3-phosphate  (cytosol)
   Genes: OXB_RS14755
   KEGG R01066

5. sedoheptulose-7-phosphate:D-glyceraldehyde-3-phosphate glyceronetransferase, EC 2.2.1.2
   Glyceraldehyde3-phosphate + Sedoheptulose7-phosphate <-> D-fructose-6-phosphate + D-Erythrose4-phosphate  (cytosol)
   Genes: OXB_RS07325
   KEGG R08575

6. Sedoheptulose-7-phosphate:D-glyceraldehyde-3-phosphate glycolaldehyde transferase, EC 2.2.1.1
   Glyceraldehyde3-phosphate + Sedoheptulose7-phosphate <-> ribose-5-phosphate + D-Xylulose5-phosphate  (cytosol)
   Genes: OXB_RS10835
   KEGG R01641

7. D-ribose-5-phosphate aldose-ketose-isomerase, EC 5.3.1.6
   ribose-5-phosphate <-> D-Ribulose5-phosphate  (cytosol)
   Genes: OXB_RS07390
   KEGG R01056

8. D-Ribulose-5-phosphate 3-epimerase, EC 5.1.3.1
   D-Ribulose5-phosphate <-> D-Xylulose5-phosphate  (cytosol)
   Genes: OXB_RS10170
   KEGG R01529

9. ATP:D-ribose-5-phosphate diphosphotransferase, EC 2.7.6.1
   ATP + ribose-5-phosphate <-> AMP + H+ + PRPP  (cytosol)
   Genes: OXB_RS05335
   KEGG R01049

10. D-Ribose 1,5-phosphomutase, EC 5.4.2.2, 5.4.2.7
   Ribose 1-phosphate <-> ribose-5-phosphate  (cytosol)
   Genes: OXB_RS11560
   KEGG R01057

11. D-Gluconate:(acceptor) 2-oxidoreductase, EC 1.1.99.3
   FAD + H+ + GLCN <-> 2-Dehydro-D-gluconate + FADH2  (cytosol)
   Genes: OXB_RS05790 or OXB_RS05785
   KEGG R01741

Genes: OXB_RS09535, OXB_RS07390, OXB_RS10170, OXB_RS07325, OXB_RS11560, OXB_RS14755, OXB_RS05335, OXB_RS05790, OXB_RS05785, OXB_RS10835

Subsystem: Pentose phosphate pathway